Biotin metabolism in Staphylococcus lugdunensis
Subsystem of 28035.9 (emmamglass/PATHGENN), a genome-scale metabolic model of Staphylococcus lugdunensis. It holds 4 reactions and 4 genes.
The model file names no subsystems; reactions are grouped by the subsystem or pathway that their identifiers have in BiGG, VMH, KEGG or MetaCyc, so a group may be only a fragment of its pathway.
The model names genes by KEGG entries, such as van:VAA_03227. These are probably homologs, not this organism's own genes.

reaction | equation | compartment | EC | gene rule | PMID
S-Adenosyl-L-Methionine:Malonyl-Coa O-Methyltransferase | S-Adenosyl-L-methionine + Malonyl-CoA <=> Malonyl-CoA methyl ester + S-Adenosyl-homocysteine | cytosol | 2.1.1.197 | van:VAA_03227 | -
7,8-Diaminononanoate:carbon-dioxide cyclo-ligase | 7-8-Diaminononanoate + ATP + CO2 => Dethiobiotin + ADP + Phosphate + 3 H+ | cytosol | 6.3.3.3 | sgl:SG1466 | -
Biotin:CoA ligase (AMP-forming) | BIOT + ATP => Biotinyl-5-AMP + PPi | cytosol | 6.2.1.11, 6.3.4.10, 6.3.4.11 | wci:WS105_0555 or slg:SLGD_01449 | -
Biotinyl-5'-AMP:apo-[carboxylase] ligase (AMP-forming) | Apo-[carboxylase] + Biotinyl-5-AMP <=> AMP + 2 H+ + Holo-[carboxylase] | cytosol | 6.3.4.10, 6.3.4.11, 6.3.4.15 | wci:WS105_0555 or slg:SLGD_01449 | -

Genes: van:VAA_03227, sgl:SG1466, wci:WS105_0555, slg:SLGD_01449